Organism: Saccharomyces cerevisiae
Category: Metabolite Pathway / Metabolic

## Description
The biosynthesis of cardiolipin (CL) begins in the endoplasmic reticulum. Glycerone phosphate interacts with an NADPH resulting in the release of NADP and glycerol 3-phosphate. Glycerol 3-phosphate reacts with glycerol-3-phosphate O-acyltransferase resulting in the release of 1-acyl-sn-glycerol 3-phosphate (lysophosphatidic acid or LysoPA). The resulting compound reacts with an acyl-CoA via lysophosphatidate acyltransferase, resulting in the release of a phosphatidic acid (PA or 1,2-diacyl-sn-glycerol 3-phosphate). Phosphatidic acid is transported to the mitochondrial outer membrane. Once in, it gets transported into the mitochondrial inner membrane. The phosphatidic acid reacts with cytidine triphosphate through a phosphatidate cytidyltransferase resulting in the release of a CDP-diacylglycerol (CDP-DG). The resulting compound reacts with a glycerol 3-phosphate through a CDP-diacylglycerol-glycerol-3-phosphate 3-phosphatidyltransferase resulting in the release of cytidine monophosphate and phosphatidylglycerophosphate (PGP). PGP reacts with phosphatidylglycerophosphatase GEP4 resulting in the release of phosphatidylglycerol (PG). PG reacts with a CDP-DG through a cardiolipin synthase resulting in the release of CL and cytidine monophosphate. Cardiolipin remodelling begins with the removal of an acyl chain to form 1-monolysocardiolipin (1-MLCL) via the lipase Cld1p. This is followed by the enzyme Taz1p transferring an acyl chain from a phospholipid (e.g. phosphatidylcholine) to reform cardiolipin.

## Reactions
1. Hydrogen Ion + Glycerone phosphate + NADPH => NADP + Glycerol 3-phosphate
2. (2E)-Hexadecenoyl-CoA + Glycerol 3-phosphate => Coenzyme A + 1-palmitoylglycerol 3-phosphate; enzyme: Glycerol-3-phosphate O-acyltransferase (GPT2, SCT1)
3. Palmityl-CoA + 1-palmitoylglycerol 3-phosphate => Coenzyme A + PA(10:0/15:1(11Z)); enzyme: oleoyl-CoA: lysophosphatidate acyltransferase (LOA1, ALE1, TGL4, SLC1, TGL5)
4. Transport: PA(10:0/15:1(11Z)) [Mitochondrial Outer Membrane] => PA(10:0/15:1(11Z)) [Inner Membrane]; transporter: Ups1/Mdm35p heterodimer (UPS1, MDM35)
5. Transport: PA(10:0/15:1(11Z)) [Endoplasmic Reticulum] => PA(10:0/15:1(11Z)) [Mitochondrial Outer Membrane]; transporter: ERMES COMPLEX (MMM1, MDM12, MDM10, MDM34)
6. Cytidine triphosphate + Hydrogen Ion + PA(10:0/15:1(11Z)) => Pyrophosphate + CDP-DG(10:0/15:1(11Z)); enzyme: Phosphatidate cytidylyltransferase (CDS1, TAM41); EC 2.7.7.41
7. Glycerol 3-phosphate + CDP-DG(10:0/15:1(11Z)) => Cytidine monophosphate + PGP(16:0/16:0) + Hydrogen Ion; enzyme: CDP-diacylglycerol--glycerol-3-phosphate 3-phosphatidyltransferase (PGS1); EC 2.7.8.5
8. Water + PGP(16:0/16:0) => PG(16:0/16:0) + Phosphate; enzyme: Phosphatidylglycerophosphatase GEP4, mitochondrial (GEP4); EC 3.1.3.27
9. PG(16:0/16:0) + CDP-DG(16:0/27:1(11Z)) => Cytidine monophosphate + Hydrogen Ion + CL(10:0/15:1(11Z)/16:0/27:1(11Z)); enzyme: Cardiolipin synthase (CMP-forming) (CRD1); EC 2.7.8.41
10. CL(10:0/15:1(11Z)/16:0/27:1(11Z)) => CL(10:0/15:1(11Z)/16:0/27:1(11Z)) (the change is not specified)
11. CL(10:0/15:1(11Z)/16:0/27:1(11Z)) => 1-MLCL(0:0/16:0/16:0/16:0); enzyme: lipase Cldp1 (CENPK1137D_3078)
12. 1-MLCL(0:0/16:0/16:0/16:0) => 2-MLCL(16:0/16:0/16:0/0:0)
13. 2-MLCL(16:0/16:0/16:0/0:0) => 2-MLCL(16:0/16:0/16:0/0:0) (the change is not specified)
14. 2-MLCL(16:0/16:0/16:0/0:0) => CL(10:0/15:1(11Z)/16:0/27:1(11Z)); enzyme: transacylase Taz1p (CENPK1137D_1833)

## Proteins
Glycerol-3-phosphate O-acyltransferase 2 (GPT2, P36148); Glycerol-3-phosphate O-acyltransferase 1 (SCT1, P32784); acyl-CoA:lyso-phospholipid acyltransferase (ALE1, Q08548); Probable 1-acyl-sn-glycerol-3-phosphate acyltransferase (SLC1, P33333); Lipase 4 (TGL4, P36165); Lysophosphatidic acid:oleoyl-CoA acyltransferase 1 (LOA1, Q06508); Lipase 5 (TGL5, Q12043); CDP-diacylglycerol--glycerol-3-phosphate 3-phosphatidyltransferase (PGS1, P25578); Phosphatidate cytidylyltransferase, mitochondrial (TAM41, P53230); Phosphatidylglycerophosphatase GEP4, mitochondrial (GEP4, P38812); Protein UPS1, mitochondrial (UPS1, Q05776); Mitochondrial distribution and morphology protein 34 (MDM34, P53083); Phosphatidate cytidylyltransferase (CDS1, P38221); Mitochondrial distribution and morphology protein 35 (MDM35, O60200); Maintenance of mitochondrial morphology protein 1 (MMM1, P41800); Mitochondrial distribution and morphology protein 10 (MDM10, P18409); Mitochondrial distribution and morphology protein 12 (MDM12, Q92328); Cardiolipin synthase (CMP-forming) (CRD1, Q07560); lipase Cldp1 (CENPK1137D_3078, N1P9W4); transacylase Taz1p (CENPK1137D_1833, N1NWI7)

## Metabolites
(2E)-Hexadecenoyl-CoA; 1-MLCL(0:0/16:0/16:0/16:0); 1-palmitoylglycerol 3-phosphate; 2-MLCL(16:0/16:0/16:0/0:0); CDP-DG(10:0/15:1(11Z)); CDP-DG(16:0/27:1(11Z)); CL(10:0/15:1(11Z)/16:0/27:1(11Z)); Coenzyme A; Cytidine monophosphate; Cytidine triphosphate; Glycerol 3-phosphate; Glycerone phosphate; Hydrogen Ion; NADP; NADPH; PA(10:0/15:1(11Z)); PG(16:0/16:0); PGP(16:0/16:0); Palmityl-CoA; Phosphate; Pyrophosphate; Water

## References
PMID 8196651, PMID 7961476, PMID 15210723, PMID 7476212, PMID 8789261, PMID 9169874, PMID 11544256, PMID 8196765, PMID 24374639, PMID 7608137, PMID 1332308, PMID 8972579, PMID 8203164

Pathway: Cardiolipin Biosynthesis CL(10:0/15:1(11Z)/16:0/27:1(11Z)) (SMP0004141, PW004939)